SRR9220490.asm1 (Gibbons-Lab/2021_microbiome_course_data): Alternate Carbon source
Organism: an organism or community that the file does not name
3 reactions and 5 genes.
The model file names no subsystems; reactions are grouped by the subsystem or pathway that their identifiers have in BiGG, VMH, KEGG or MetaCyc, so a group may be only a fragment of its pathway.

1. D Galactosamine transport via PEPPyr  periplasm (GALAMPTSpp)
   D Galactosamine C6H13NO5 [periplasm] + Phosphoenolpyruvate [cytosol] => D Galactosamine 6 phosphate C6H14NO8P [cytosol] + Pyruvate [cytosol]
   Genes: k141_154_166 and k141_154_171 and k141_154_172
   MetaNetX MNXR99932

2. N Acetyl D Galactosamine 6 phosphate isomerase (GALAM6PISO), EC 5.3.1.-
   D Galactosamine 6 phosphate C6H14NO8P + H2O => Ammonium + D-Tagatose 6-phosphate  (cytosol)
   Genes: k141_154_173
   Rhea 47680, 47681; KEGG R08365; MetaNetX MNXR99931

3. Raffinose hydrolase (RAFHpp), EC 3.2.1.26
   H2O + Raffinose => D-Fructose + Melibiose  (periplasm)
   Genes: k141_97_97
   MetaNetX MNXR143330

Genes: k141_154_173, k141_154_166, k141_154_171, k141_154_172, k141_97_97